Glycine, serine and threonine metabolism in [Clostridium] sp. 42 12 & CAG:75 (metagenomic species pangenome msp_0194)
Subsystem of Gut microbiome atlas model msp_0194, a genome-scale metabolic model of [Clostridium] sp. 42 12 & CAG:75 (metagenomic species pangenome msp_0194). It holds 19 reactions.
The model file names no subsystems; reactions are grouped by the subsystem or pathway that their identifiers have in BiGG, VMH, KEGG or MetaCyc, so a group may be only a fragment of its pathway.

1. ATP:L-aspartate 4-phosphotransferase, EC 2.7.2.4
   ATP + L-Aspartate + H+ <-> ADP + 4-Phospho-L-aspartate  (cytosol)

2. L-Aspartate-4-semialdehyde:NADP+ oxidoreductase (phosphorylating), EC 1.2.1.11
   NADP + Phosphate + L-Aspartate4-semialdehyde <-> NADPH + 4-Phospho-L-aspartate  (cytosol)

3. L-O-Phosphoserine phosphohydrolase, EC 3.1.3.3
   H2O + phosphoserine -> Phosphate + L-Serine + H+  (cytosol)

4. L-serine ammonia-lyase, EC 4.2.1.13, 4.3.1.15, 4.3.1.17, 4.3.1.19
   L-Serine -> NH3 + Pyruvate  (cytosol)

5. 5,10-Methylenetetrahydrofolate:glycine hydroxymethyltransferase, EC 2.1.2.1
   H2O + Glycine + 5-10-Methylenetetrahydrofolate <-> L-Serine + Tetrahydrofolate  (cytosol)

6. L-Serine hydro-lyase (adding indoleglycerol-phosphate), EC 4.2.1.20
   L-Serine + Indoleglycerol phosphate -> H2O + L-Tryptophan + Glyceraldehyde3-phosphate  (cytosol)

7. CDPdiacylglycerol:L-serine 3-O-phosphatidyltransferase, EC 2.7.8.8
   L-Serine + CDP-diacylglycerol -> CMP + H+ + ps_BS  (cytosol)

8. Sarcosine:oxygen oxidoreductase (demethylating), EC 1.5.3.1
   H2O + O2 + Sarcosine -> H2O2 + Glycine + Formaldehyde  (cytosol)

9. Glycine:2-oxoglutarate aminotransferase, EC 2.6.1.4
   2-Oxoglutarate + Glycine <-> L-Glutamate + Glyoxalate  (cytosol)

10. 3-Phosphoserine:2-oxoglutarate aminotransferase, EC 2.6.1.52
   2-Oxoglutarate + phosphoserine <-> L-Glutamate + 3-Phosphonooxypyruvate  (cytosol)

11. L-2,4-diaminobutyrate:2-oxoglutarate 4-aminotransferase, EC 2.6.1.76
   L-Glutamate + L-Aspartate4-semialdehyde <-> 2-Oxoglutarate + L-2,4-Diaminobutyrate  (cytosol)

12. 3-Phospho-D-glycerate:NAD+ 2-oxidoreductase, EC 1.1.1.95
   NADH + H+ + 3-Phosphonooxypyruvate -> NAD + 3-Phosphoglycerate  (cytosol)

13. L-Threonine acetaldehyde-lyase, EC 4.1.2.5
   Glycine + Acetaldehyde -> L-Threonine  (cytosol)

14. L-threonine ammonia-lyase, EC 4.3.1.19
   L-Threonine -> NH3 + 2-Oxobutyrate  (cytosol)

15. L-Cystathionine Lysteine-lyase (deaminating), EC 4.4.1.1
   H2O + Cystathionine <-> NH3 + L-Cysteine + 2-Oxobutyrate  (cytosol)

16. L-Threonine:NAD+ oxidoreductase, EC 1.1.1.103
   NADH + H+ + L-2-Amino-acetoacetate -> NAD + L-Threonine  (cytosol)

17. ATP:L-homoserine O-phosphotransferase, EC 2.7.1.39
   ATP + L-Homoserine -> ADP + O-Phospho-L-homoserine  (cytosol)

18. O-Phospho-L-homoserine phospho-lyase (adding water), EC 4.2.3.1, 4.2.99.2
   H2O + O-Phospho-L-homoserine -> Phosphate + H+ + L-Threonine  (cytosol)

19. L-Allothreonine acetaldehyde-lyase, EC 4.1.2.5
   L-Allothreonine -> Glycine + Acetaldehyde  (cytosol)